One subsystem of Arabidopsis_lyrata_SEED_model (dengxiao01/model_contorl), a genome-scale metabolic model of Arabidopsis lyrata: 3 reactions and 2 genes.
The model file names no subsystems; reactions are grouped by the subsystem or pathway that their identifiers have in BiGG, VMH, KEGG or MetaCyc, so a group may be only a fragment of its pathway.

1. IscS, EC 2.8.1.7
   L-Cysteine + -Cys- <=> L-Alanine + 3-disulfanylalanine residue  (cytosol_0)
   Genes: 951429

2. IscS, EC 2.8.1.7
   L-Cysteine + -Cys- <=> L-Alanine + 3-disulfanylalanine residue  (stroma_0)
   Genes: 470910

3. IscS, EC 2.8.1.7
   L-Cysteine + -Cys- <=> L-Alanine + 3-disulfanylalanine residue  (mitochondria_0)
   Genes: 951429

Subsystem: molybdenum cofactor biosynthesis